AGORA 1.03 Ochrobactrum anthropi ATCC 49188: genome-scale metabolic model of Ochrobactrum anthropi ATCC 49188
AGORA reconstructs the metabolism of human gut microbes semi-automatically (Magnusdottir et al. 2017, PMID 27893703).

The model has 1566 reactions, 1301 metabolites and 1185 genes. Metabolites by compartment: cytosol 1161, extracellular space 140.

Subsystems (reactions, genes):
- Glycerophospholipid metabolism: 183, 35
- Transport, extracellular: 170, 215
- Fatty acid synthesis: 167, 36
- Exchange/demand reaction: 149, 104
- Nucleotide interconversion: 59, 33
- Valine, leucine, and isoleucine metabolism: 43, 39
- Arginine and proline metabolism: 34, 52
- Cell wall biosynthesis: 34, 23
- Lipopolysaccharide biosynthesis: 30, 12
- Folate metabolism: 29, 24
- Pentose phosphate pathway: 28, 39
- Vitamin B12 metabolism: 28, 24
- Glycolysis/gluconeogenesis: 28, 42
- Methionine and cysteine metabolism: 25, 22
- Glycine, serine, alanine, and threonine metabolism: 25, 39
- Citric acid cycle: 24, 24
- Pyruvate metabolism: 21, 34
- Fructose and mannose metabolism: 21, 19
- Ubiquinone and other terpenoid-quinone biosynthesis: 18, 13
- Peptide metabolism: 18, 8
- NAD metabolism: 18, 17
- Histidine metabolism: 18, 32
- Glyoxylate and dicarboxylate metabolism: 18, 24
- Terpenoid backbone biosynthesis: 16, 6
- Vitamin B2 metabolism: 15, 14
- Vitamin B6 metabolism: 14, 22
- Pentose and glucuronate interconversions: 14, 14
- Phenylalanine metabolism: 14, 24
- Pyrimidine catabolism: 14, 11
- Propanoate metabolism: 13, 19
- CoA synthesis: 12, 11
- Tryptophan metabolism: 12, 14
- Glutamate metabolism: 12, 16
- Alanine and aspartate metabolism: 12, 24
- Purine synthesis: 11, 12
- Pyrimidine synthesis: 11, 15
- Reactions with no subsystem: 11, 33
- Starch and sucrose metabolism: 11, 7
- Butanoate metabolism: 10, 16
- Inositol phosphate metabolism: 9, 9
- Lysine metabolism: 9, 9
- Fatty acid oxidation: 9, 10
- Urea cycle: 9, 10
- Aminosugar metabolism: 9, 15
- Heme synthesis: 9, 8
- Nitrogen metabolism: 9, 21
- Tyrosine metabolism: 8, 14
- Glutathione metabolism: 8, 13
- Thiamine metabolism: 8, 5
- Biotin metabolism: 7, 8
- Galactose metabolism: 7, 11
- Ascorbate and aldarate metabolism: 6, 6
- Purine catabolism: 6, 8
- Sulfur metabolism: 5, 9
- Oxidative phosphorylation: 5, 14
- Unassigned: 5, 8
- Benzoate degradation: 4, 5
- beta-Alanine metabolism: 4, 10
- Nucleotide salvage pathway: 4, 4
- Cholesterol metabolism: 4, 3
- Naphthalene degradation: 4, 3
- Methane metabolism: 3, 2
- ROS detoxification: 3, 7
- Polycyclic aromatic hydrocarbon degradation: 2, 2
- Aminobenzoate degradation: 2, 2
- Nucleotide sugar metabolism: 2, 3
- Tetrahydrobiopterin metabolism: 2, 2
- Miscellaneous: 2, 6
- Others: 2, 3
- Selenoamino acid metabolism: 2, 2
- tRNA Charging: 1, 1
- Squalene and cholesterol synthesis: 1, 2
- O-Glycan degradation: 1, 1
- Vitamin A metabolism: 1, 6
- Lipoate metabolism: 1, 1
- Steroid metabolism: 1, 1
- CoA catabolism: 1, 1
- Bile acid synthesis: 1, 6

Biomass reaction biomass403: 0.0030965 10-Formyltetrahydrofolate + 0.0030965 2-Demethylmenaquinone 8 + 0.0030965 5-Methyltetrahydrofolate + 0.0030965 acyl carrier protein + 0.025011 Peptidoglycan polymer (n subunits) + 0.0030965 Adenosylcobalamin + 0.42793 L-alanine + 0.0030965 S-Adenosyl-L-methionine + 0.2467 L-argininium(1+) + 0.20083 L-asparagine + 0.20083 L-aspartate(1-) + 40.1102 ATP + 0.0030965 calcium(2+) + 0.0030965 Chloride + 0.010648 cardiolipin (tetraoctadecanoyl, n-C18:0) + 0.010648 cardiolipin (14-methyl-hexadecanoyl, anteiso-C17) + 0.010648 cardiolipin (15-methyl-hexadecanoyl, iso-C17) + 0.0030965 Coenzyme A + 0.0030965 Co2+ + 0.025011 core oligosaccharide lipid A + 0.084104 CTP + 0.0030965 Cu2+ + 0.076146 L-cysteine + 0.014057 dATP + 0.017982 dCTP + 0.017982 dGTP + DNA replication + 0.014057 dTTP + 0.0030965 Flavin adenine dinucleotide oxidized + 0.0030965 Fe2+ + 0.0030965 Fe3+ + 0.21909 L-glutamine + 0.21909 L-glutamate(1-) + 0.50987 Glycine + 0.0030965 Reduced glutathione + 0.13541 GTP + 35.5403 Water + 0.079264 L-histidine + 0.2418 L-isoleucine + 0.0030965 potassium + 0.37539 L-leucine + 0.28544 L-lysinium(1+) + 0.1278 L-methionine + 0.0030965 magnesium + 0.0030965 Mn2+ + 0.0030965 Menaquinone 8 + 0.0030965 Nicotinamide adenine dinucleotide + 0.0030965 Nicotinamide adenine dinucleotide phosphate + 0.010648 phosphatidylethanolamine (dioctadecanoyl, n-C18:0) + 0.010648 Phosphatidylethanolamine (14-methyl-hexadecanoyl, anteiso-C17) + 0.010648 Phosphatidylethanolamine (15-methyl-hexadecanoyl, iso-C17) + 0.010648 Phosphatidylglycerol (dioctadecanoyl, n-C18:0) + 0.010648 Phosphatidylglycerol (14-methyl-hexadecanoyl, anteiso-C17) + 0.010648 Phosphatidylglycerol (15-methyl-hexadecanoyl, iso-C17) + 0.15452 L-phenylalanine + 0.0030965 Protoheme + 0.18435 L-proline + Protein biosynthesis + 0.0030965 Putrescine + 0.0030965 Pyridoxal 5-phosphate + 0.0030965 Ubiquinone-8 + 0.0030965 Riboflavin + RNA transcription + 0.17946 L-serine + 0.0030965 Siroheme + 0.0030965 sulfate + 0.0030965 Spermidine + 0.0030965 5,6,7,8-Tetrahydrofolate + 0.0030965 Thiamine diphosphate + 0.21107 L-threonine + 0.047202 L-tryptophan + 0.12068 L-tyrosine + 0.025011 Undecaprenyl diphosphate + 0.090832 UTP + 0.35223 L-valine + 0.0030965 Zinc => 0.025011 Peptidoglycan polymer (n-1 subunits) + 40 ADP + 0.0030965 apoprotein + Produced biomass + 0.0030965 Cobinamide + 0.0030965 5,6-Dimethylbenzimidazole + 40 proton + 39.9969 hydrogenphosphate + 0.4846 Diphosphate